A KEGG organism pathway
Organism: Acinetobacter baumannii TCDC-AB0715 (Prokaryotes > Bacteria > other Gammaproteobacteria > Acinetobacter)
Genes are placed on KEGG's reference pathway by orthology. The organism may not use every step.

Interactions and regulation (reference wiring, genes placed by orthology):
  iscS activates rhdA.
  iscS activates sirA.
  sirA activates ABTW07_2319 [tusD].
  ABTW07_2319 [tusD] activates ABTW07_2322 [tusE].
  ABTW07_2322 [tusE] activates trmU by binding.
  iscS activates ABTW07_2537 [moeB].

Genes:
  iscS (ABTW07_1875): cysteine sulfinate desulfinase/cysteine desulfurase [K04487; EC 2.8.1.7]
  rhdA (ABTW07_3788): thiosulfate sulfurtransferase [K01011; EC 2.8.1.1, 2.8.1.2]
  sirA (ABTW07_0417): small ubiquitous protein required for normal growth [K04085; EC 2.8.1.-]
  ABTW07_2319: hypothetical protein [K07235; EC 2.8.1.-]
  ABTW07_2322: dissimilatory sulfite reductase (desulfoviridin), gamma subunit [K11179; EC 2.8.1.-]
  trmU (ABTW07_2891): tRNA-specific 2-thiouridylase MnmA [K00566; EC 2.8.1.13]
  ABTW07_2328: molybdopterin converting factor, large subunit [K03635; EC 2.8.1.12]
  moaA (ABTW07_2330): molybdenum cofactor biosynthesis protein [K03639; EC 4.1.99.22]
  ABTW07_2537: dinucleotide-utilizing protein [K21029; EC 2.7.7.80]
  thiS (ABTW07_2658): ThiF/ThiS complex component [K03154]

Name of this pathway: Sulfur relay system - Acinetobacter baumannii TCDC-AB0715
KEGG pathway abd04122
Class: Genetic Information Processing > Folding, sorting and degradation

Ubiquitin and ubiquitin-like proteins (Ubls) are signalling messengers that control many cellular functions, such as cell proliferation, apoptosis, and DNA repair. It is suggested that Ub-protein modification evolved from prokaryotic sulfurtransfer systems. Molybdenum cofactor (Moco) and thiamin are sulfur-containing cofactors whose biosynthesis includes a key sulfur transfer step that uses unique sulfur carrier proteins, MoaD and ThiS. Ubiquitin, MoaD, and ThiS are all structurally related proteins whose C-termini are activated through adenylation by homologous E1-like enzymes. s2T biosynthesis may share similar chemistry with Moco and thiamin synthesis. In Saccharomyces cerevisiae, Urm1 and Uba4 function as part of a ubl protein conjugation system, though they have sequence homology to bacterial sulfur-transfer enzymes and the ability to function in sulfur transfer.
